Reactions with no subsystem in an organism or community that the file does not name (part 82 of 113)
Subsystem of modelKMX_hLF (edkerk/pcSecYeastSpecies), a genome-scale metabolic model of an organism or community that the file does not name. It holds 17128 reactions and 738 genes.

- 433 ATP + 866 H2O + 433 GTP + 13 Val-tRNA(Val) + 18 Ile-tRNA(Ile) + 25 Leu-tRNA(Leu) + 2 Trp-tRNA(Trp) + 4 Met-tRNA(Met) + 4 Cys-tRNA(Cys) + 5 His-tRNA(His) + 5 Tyr-tRNA(Tyr) + 21 Ala-tRNA(Ala) + 7 Asn-tRNA(Asn) + 7 Gln-tRNA(Gln) + 13 Gly-tRNA(Gly) + 18 Lys-tRNA(Lys) + 3 Phe-tRNA(Phe) + 11 Pro-tRNA(Pro) + 13 Ser-tRNA(Ser) + 10 Thr-tRNA(Thr) + 12 Asp-tRNA(Asp) + 8 s_0428 + 17 s_0748 => 866 H+ + 433 ADP + 866 phosphate + 433 GDP + 13 tRNA(Val), cytoplasmic + 18 tRNA(Ile), cytoplasmic + 25 tRNA(Leu), cytoplasmic + 2 tRNA(Trp), cytoplasmic + 4 tRNA(Met), cytoplasmic + 4 tRNA(Cys), cytoplasmic + 5 tRNA(His), cytoplasmic + 5 tRNA(Tyr), cytoplasmic + 21 tRNA(Ala), cytoplasmic + 7 tRNA(Asn), cytoplasmic + 7 tRNA(Gln), cytoplasmic + 13 tRNA(Gly), cytoplasmic + 18 tRNA(Lys), cytoplasmic + 3 tRNA(Phe), cytoplasmic + 11 tRNA(Pro), cytoplasmic + 13 tRNA(Ser), cytoplasmic + 10 tRNA(Thr), cytoplasmic + 12 tRNA(Asp), cytoplasmic + KLMA 30650 peptide + 8 s_1583 + 17 s_1591 in the cytoplasm. r_KLMA_30650_peptide_translation, no gene assigned.
- 1335 ATP + 2670 H2O + 1335 GTP + 37 Val-tRNA(Val) + 31 Ile-tRNA(Ile) + 57 Leu-tRNA(Leu) + 10 Trp-tRNA(Trp) + 15 Met-tRNA(Met) + 6 Cys-tRNA(Cys) + 17 His-tRNA(His) + 39 Tyr-tRNA(Tyr) + 47 Ala-tRNA(Ala) + 34 Asn-tRNA(Asn) + 41 Gln-tRNA(Gln) + 28 Gly-tRNA(Gly) + 40 Lys-tRNA(Lys) + 38 Phe-tRNA(Phe) + 30 Pro-tRNA(Pro) + 62 Ser-tRNA(Ser) + 38 Thr-tRNA(Thr) + 34 Asp-tRNA(Asp) + 26 s_0428 + 37 s_0748 => 2670 H+ + 1335 ADP + 2670 phosphate + 1335 GDP + 37 tRNA(Val), cytoplasmic + 31 tRNA(Ile), cytoplasmic + 57 tRNA(Leu), cytoplasmic + 10 tRNA(Trp), cytoplasmic + 15 tRNA(Met), cytoplasmic + 6 tRNA(Cys), cytoplasmic + 17 tRNA(His), cytoplasmic + 39 tRNA(Tyr), cytoplasmic + 47 tRNA(Ala), cytoplasmic + 34 tRNA(Asn), cytoplasmic + 41 tRNA(Gln), cytoplasmic + 28 tRNA(Gly), cytoplasmic + 40 tRNA(Lys), cytoplasmic + 38 tRNA(Phe), cytoplasmic + 30 tRNA(Pro), cytoplasmic + 62 tRNA(Ser), cytoplasmic + 38 tRNA(Thr), cytoplasmic + 34 tRNA(Asp), cytoplasmic + KLMA 30654 peptide + 26 s_1583 + 37 s_1591 in the cytoplasm. r_KLMA_30654_peptide_translation, no gene assigned.
- 753 ATP + 1506 H2O + 753 GTP + 24 Val-tRNA(Val) + 13 Ile-tRNA(Ile) + 26 Leu-tRNA(Leu) + 5 Trp-tRNA(Trp) + 11 Met-tRNA(Met) + 3 Cys-tRNA(Cys) + 11 His-tRNA(His) + 20 Tyr-tRNA(Tyr) + 36 Ala-tRNA(Ala) + 14 Asn-tRNA(Asn) + 8 Gln-tRNA(Gln) + 29 Gly-tRNA(Gly) + 27 Lys-tRNA(Lys) + 19 Phe-tRNA(Phe) + 12 Pro-tRNA(Pro) + 26 Ser-tRNA(Ser) + 19 Thr-tRNA(Thr) + 23 Asp-tRNA(Asp) + 17 s_0428 + 33 s_0748 => 1506 H+ + 753 ADP + 1506 phosphate + 753 GDP + 24 tRNA(Val), cytoplasmic + 13 tRNA(Ile), cytoplasmic + 26 tRNA(Leu), cytoplasmic + 5 tRNA(Trp), cytoplasmic + 11 tRNA(Met), cytoplasmic + 3 tRNA(Cys), cytoplasmic + 11 tRNA(His), cytoplasmic + 20 tRNA(Tyr), cytoplasmic + 36 tRNA(Ala), cytoplasmic + 14 tRNA(Asn), cytoplasmic + 8 tRNA(Gln), cytoplasmic + 29 tRNA(Gly), cytoplasmic + 27 tRNA(Lys), cytoplasmic + 19 tRNA(Phe), cytoplasmic + 12 tRNA(Pro), cytoplasmic + 26 tRNA(Ser), cytoplasmic + 19 tRNA(Thr), cytoplasmic + 23 tRNA(Asp), cytoplasmic + KLMA 30671 peptide + 17 s_1583 + 33 s_1591 in the cytoplasm. r_KLMA_30671_peptide_translation, no gene assigned.
- 1189 ATP + 2378 H2O + 1189 GTP + 30 Val-tRNA(Val) + 44 Ile-tRNA(Ile) + 50 Leu-tRNA(Leu) + 12 Trp-tRNA(Trp) + 16 Met-tRNA(Met) + 7 Cys-tRNA(Cys) + 9 His-tRNA(His) + 25 Tyr-tRNA(Tyr) + 50 Ala-tRNA(Ala) + 25 Asn-tRNA(Asn) + 11 Gln-tRNA(Gln) + 51 Gly-tRNA(Gly) + 32 Lys-tRNA(Lys) + 46 Phe-tRNA(Phe) + 20 Pro-tRNA(Pro) + 61 Ser-tRNA(Ser) + 32 Thr-tRNA(Thr) + 28 Asp-tRNA(Asp) + 22 s_0428 + 23 s_0748 => 2378 H+ + 1189 ADP + 2378 phosphate + 1189 GDP + 30 tRNA(Val), cytoplasmic + 44 tRNA(Ile), cytoplasmic + 50 tRNA(Leu), cytoplasmic + 12 tRNA(Trp), cytoplasmic + 16 tRNA(Met), cytoplasmic + 7 tRNA(Cys), cytoplasmic + 9 tRNA(His), cytoplasmic + 25 tRNA(Tyr), cytoplasmic + 50 tRNA(Ala), cytoplasmic + 25 tRNA(Asn), cytoplasmic + 11 tRNA(Gln), cytoplasmic + 51 tRNA(Gly), cytoplasmic + 32 tRNA(Lys), cytoplasmic + 46 tRNA(Phe), cytoplasmic + 20 tRNA(Pro), cytoplasmic + 61 tRNA(Ser), cytoplasmic + 32 tRNA(Thr), cytoplasmic + 28 tRNA(Asp), cytoplasmic + KLMA 30672 peptide + 22 s_1583 + 23 s_1591 in the cytoplasm. r_KLMA_30672_peptide_translation, no gene assigned.
- 585 ATP + 1170 H2O + 585 GTP + 10 Val-tRNA(Val) + 20 Ile-tRNA(Ile) + 33 Leu-tRNA(Leu) + Trp-tRNA(Trp) + 6 Met-tRNA(Met) + 5 Cys-tRNA(Cys) + 6 His-tRNA(His) + 14 Tyr-tRNA(Tyr) + 19 Ala-tRNA(Ala) + 13 Asn-tRNA(Asn) + 12 Gln-tRNA(Gln) + 12 Gly-tRNA(Gly) + 22 Lys-tRNA(Lys) + 13 Phe-tRNA(Phe) + 12 Pro-tRNA(Pro) + 18 Ser-tRNA(Ser) + 13 Thr-tRNA(Thr) + 24 Asp-tRNA(Asp) + 18 s_0428 + 21 s_0748 => 1170 H+ + 585 ADP + 1170 phosphate + 585 GDP + 10 tRNA(Val), cytoplasmic + 20 tRNA(Ile), cytoplasmic + 33 tRNA(Leu), cytoplasmic + tRNA(Trp), cytoplasmic + 6 tRNA(Met), cytoplasmic + 5 tRNA(Cys), cytoplasmic + 6 tRNA(His), cytoplasmic + 14 tRNA(Tyr), cytoplasmic + 19 tRNA(Ala), cytoplasmic + 13 tRNA(Asn), cytoplasmic + 12 tRNA(Gln), cytoplasmic + 12 tRNA(Gly), cytoplasmic + 22 tRNA(Lys), cytoplasmic + 13 tRNA(Phe), cytoplasmic + 12 tRNA(Pro), cytoplasmic + 18 tRNA(Ser), cytoplasmic + 13 tRNA(Thr), cytoplasmic + 24 tRNA(Asp), cytoplasmic + KLMA 30679 peptide + 18 s_1583 + 21 s_1591 in the cytoplasm. r_KLMA_30679_peptide_translation, no gene assigned.
- 901 ATP + 1802 H2O + 901 GTP + 33 Val-tRNA(Val) + 30 Ile-tRNA(Ile) + 42 Leu-tRNA(Leu) + 4 Trp-tRNA(Trp) + 11 Met-tRNA(Met) + 11 Cys-tRNA(Cys) + 15 His-tRNA(His) + 14 Tyr-tRNA(Tyr) + 51 Ala-tRNA(Ala) + 16 Asn-tRNA(Asn) + 13 Gln-tRNA(Gln) + 33 Gly-tRNA(Gly) + 32 Lys-tRNA(Lys) + 18 Phe-tRNA(Phe) + 12 Pro-tRNA(Pro) + 20 Ser-tRNA(Ser) + 24 Thr-tRNA(Thr) + 27 Asp-tRNA(Asp) + 13 s_0428 + 31 s_0748 => 1802 H+ + 901 ADP + 1802 phosphate + 901 GDP + 33 tRNA(Val), cytoplasmic + 30 tRNA(Ile), cytoplasmic + 42 tRNA(Leu), cytoplasmic + 4 tRNA(Trp), cytoplasmic + 11 tRNA(Met), cytoplasmic + 11 tRNA(Cys), cytoplasmic + 15 tRNA(His), cytoplasmic + 14 tRNA(Tyr), cytoplasmic + 51 tRNA(Ala), cytoplasmic + 16 tRNA(Asn), cytoplasmic + 13 tRNA(Gln), cytoplasmic + 33 tRNA(Gly), cytoplasmic + 32 tRNA(Lys), cytoplasmic + 18 tRNA(Phe), cytoplasmic + 12 tRNA(Pro), cytoplasmic + 20 tRNA(Ser), cytoplasmic + 24 tRNA(Thr), cytoplasmic + 27 tRNA(Asp), cytoplasmic + KLMA 30687 peptide + 13 s_1583 + 31 s_1591 in the cytoplasm. r_KLMA_30687_peptide_translation, no gene assigned.
- 1039 ATP + 2078 H2O + 1039 GTP + 34 Val-tRNA(Val) + 36 Ile-tRNA(Ile) + 47 Leu-tRNA(Leu) + 6 Trp-tRNA(Trp) + 12 Met-tRNA(Met) + 5 Cys-tRNA(Cys) + 10 His-tRNA(His) + 21 Tyr-tRNA(Tyr) + 36 Ala-tRNA(Ala) + 20 Asn-tRNA(Asn) + 9 Gln-tRNA(Gln) + 42 Gly-tRNA(Gly) + 41 Lys-tRNA(Lys) + 21 Phe-tRNA(Phe) + 26 Pro-tRNA(Pro) + 37 Ser-tRNA(Ser) + 21 Thr-tRNA(Thr) + 38 Asp-tRNA(Asp) + 21 s_0428 + 36 s_0748 => 2078 H+ + 1039 ADP + 2078 phosphate + 1039 GDP + 34 tRNA(Val), cytoplasmic + 36 tRNA(Ile), cytoplasmic + 47 tRNA(Leu), cytoplasmic + 6 tRNA(Trp), cytoplasmic + 12 tRNA(Met), cytoplasmic + 5 tRNA(Cys), cytoplasmic + 10 tRNA(His), cytoplasmic + 21 tRNA(Tyr), cytoplasmic + 36 tRNA(Ala), cytoplasmic + 20 tRNA(Asn), cytoplasmic + 9 tRNA(Gln), cytoplasmic + 42 tRNA(Gly), cytoplasmic + 41 tRNA(Lys), cytoplasmic + 21 tRNA(Phe), cytoplasmic + 26 tRNA(Pro), cytoplasmic + 37 tRNA(Ser), cytoplasmic + 21 tRNA(Thr), cytoplasmic + 38 tRNA(Asp), cytoplasmic + KLMA 30695 peptide + 21 s_1583 + 36 s_1591 in the cytoplasm. r_KLMA_30695_peptide_translation, no gene assigned.
- 1589 ATP + 3178 H2O + 1589 GTP + 72 Val-tRNA(Val) + 53 Ile-tRNA(Ile) + 72 Leu-tRNA(Leu) + 5 Trp-tRNA(Trp) + 14 Met-tRNA(Met) + 6 Cys-tRNA(Cys) + 12 His-tRNA(His) + 21 Tyr-tRNA(Tyr) + 67 Ala-tRNA(Ala) + 38 Asn-tRNA(Asn) + 24 Gln-tRNA(Gln) + 79 Gly-tRNA(Gly) + 60 Lys-tRNA(Lys) + 29 Phe-tRNA(Phe) + 40 Pro-tRNA(Pro) + 43 Ser-tRNA(Ser) + 46 Thr-tRNA(Thr) + 45 Asp-tRNA(Asp) + 16 s_0428 + 52 s_0748 => 3178 H+ + 1589 ADP + 3178 phosphate + 1589 GDP + 72 tRNA(Val), cytoplasmic + 53 tRNA(Ile), cytoplasmic + 72 tRNA(Leu), cytoplasmic + 5 tRNA(Trp), cytoplasmic + 14 tRNA(Met), cytoplasmic + 6 tRNA(Cys), cytoplasmic + 12 tRNA(His), cytoplasmic + 21 tRNA(Tyr), cytoplasmic + 67 tRNA(Ala), cytoplasmic + 38 tRNA(Asn), cytoplasmic + 24 tRNA(Gln), cytoplasmic + 79 tRNA(Gly), cytoplasmic + 60 tRNA(Lys), cytoplasmic + 29 tRNA(Phe), cytoplasmic + 40 tRNA(Pro), cytoplasmic + 43 tRNA(Ser), cytoplasmic + 46 tRNA(Thr), cytoplasmic + 45 tRNA(Asp), cytoplasmic + KLMA 30697 peptide + 16 s_1583 + 52 s_1591 in the cytoplasm. r_KLMA_30697_peptide_translation, no gene assigned.
- 769 ATP + 1538 H2O + 769 GTP + 24 Val-tRNA(Val) + 29 Ile-tRNA(Ile) + 35 Leu-tRNA(Leu) + 5 Trp-tRNA(Trp) + 6 Met-tRNA(Met) + 14 Cys-tRNA(Cys) + 7 His-tRNA(His) + 13 Tyr-tRNA(Tyr) + 22 Ala-tRNA(Ala) + 20 Asn-tRNA(Asn) + 11 Gln-tRNA(Gln) + 18 Gly-tRNA(Gly) + 33 Lys-tRNA(Lys) + 18 Phe-tRNA(Phe) + 13 Pro-tRNA(Pro) + 30 Ser-tRNA(Ser) + 17 Thr-tRNA(Thr) + 26 Asp-tRNA(Asp) + 21 s_0428 + 22 s_0748 => 1538 H+ + 769 ADP + 1538 phosphate + 769 GDP + 24 tRNA(Val), cytoplasmic + 29 tRNA(Ile), cytoplasmic + 35 tRNA(Leu), cytoplasmic + 5 tRNA(Trp), cytoplasmic + 6 tRNA(Met), cytoplasmic + 14 tRNA(Cys), cytoplasmic + 7 tRNA(His), cytoplasmic + 13 tRNA(Tyr), cytoplasmic + 22 tRNA(Ala), cytoplasmic + 20 tRNA(Asn), cytoplasmic + 11 tRNA(Gln), cytoplasmic + 18 tRNA(Gly), cytoplasmic + 33 tRNA(Lys), cytoplasmic + 18 tRNA(Phe), cytoplasmic + 13 tRNA(Pro), cytoplasmic + 30 tRNA(Ser), cytoplasmic + 17 tRNA(Thr), cytoplasmic + 26 tRNA(Asp), cytoplasmic + KLMA 30705 peptide + 21 s_1583 + 22 s_1591 in the cytoplasm. r_KLMA_30705_peptide_translation, no gene assigned.
- 1415 ATP + 2830 H2O + 1415 GTP + 49 Val-tRNA(Val) + 47 Ile-tRNA(Ile) + 64 Leu-tRNA(Leu) + 12 Trp-tRNA(Trp) + 13 Met-tRNA(Met) + 6 Cys-tRNA(Cys) + 16 His-tRNA(His) + 26 Tyr-tRNA(Tyr) + 48 Ala-tRNA(Ala) + 37 Asn-tRNA(Asn) + 18 Gln-tRNA(Gln) + 36 Gly-tRNA(Gly) + 67 Lys-tRNA(Lys) + 29 Phe-tRNA(Phe) + 30 Pro-tRNA(Pro) + 34 Ser-tRNA(Ser) + 34 Thr-tRNA(Thr) + 49 Asp-tRNA(Asp) + 35 s_0428 + 57 s_0748 => 2830 H+ + 1415 ADP + 2830 phosphate + 1415 GDP + 49 tRNA(Val), cytoplasmic + 47 tRNA(Ile), cytoplasmic + 64 tRNA(Leu), cytoplasmic + 12 tRNA(Trp), cytoplasmic + 13 tRNA(Met), cytoplasmic + 6 tRNA(Cys), cytoplasmic + 16 tRNA(His), cytoplasmic + 26 tRNA(Tyr), cytoplasmic + 48 tRNA(Ala), cytoplasmic + 37 tRNA(Asn), cytoplasmic + 18 tRNA(Gln), cytoplasmic + 36 tRNA(Gly), cytoplasmic + 67 tRNA(Lys), cytoplasmic + 29 tRNA(Phe), cytoplasmic + 30 tRNA(Pro), cytoplasmic + 34 tRNA(Ser), cytoplasmic + 34 tRNA(Thr), cytoplasmic + 49 tRNA(Asp), cytoplasmic + KLMA 30709 peptide + 35 s_1583 + 57 s_1591 in the cytoplasm. r_KLMA_30709_peptide_translation, no gene assigned.
- 1089 ATP + 2178 H2O + 1089 GTP + 30 Val-tRNA(Val) + 34 Ile-tRNA(Ile) + 42 Leu-tRNA(Leu) + 9 Trp-tRNA(Trp) + 15 Met-tRNA(Met) + 10 Cys-tRNA(Cys) + 15 His-tRNA(His) + 22 Tyr-tRNA(Tyr) + 45 Ala-tRNA(Ala) + 27 Asn-tRNA(Asn) + 11 Gln-tRNA(Gln) + 37 Gly-tRNA(Gly) + 30 Lys-tRNA(Lys) + 19 Phe-tRNA(Phe) + 30 Pro-tRNA(Pro) + 38 Ser-tRNA(Ser) + 39 Thr-tRNA(Thr) + 24 Asp-tRNA(Asp) + 24 s_0428 + 43 s_0748 => 2178 H+ + 1089 ADP + 2178 phosphate + 1089 GDP + 30 tRNA(Val), cytoplasmic + 34 tRNA(Ile), cytoplasmic + 42 tRNA(Leu), cytoplasmic + 9 tRNA(Trp), cytoplasmic + 15 tRNA(Met), cytoplasmic + 10 tRNA(Cys), cytoplasmic + 15 tRNA(His), cytoplasmic + 22 tRNA(Tyr), cytoplasmic + 45 tRNA(Ala), cytoplasmic + 27 tRNA(Asn), cytoplasmic + 11 tRNA(Gln), cytoplasmic + 37 tRNA(Gly), cytoplasmic + 30 tRNA(Lys), cytoplasmic + 19 tRNA(Phe), cytoplasmic + 30 tRNA(Pro), cytoplasmic + 38 tRNA(Ser), cytoplasmic + 39 tRNA(Thr), cytoplasmic + 24 tRNA(Asp), cytoplasmic + KLMA 30719 peptide + 24 s_1583 + 43 s_1591 in the cytoplasm. r_KLMA_30719_peptide_translation, no gene assigned.
- 1287 ATP + 2574 H2O + 1287 GTP + 52 Val-tRNA(Val) + 32 Ile-tRNA(Ile) + 63 Leu-tRNA(Leu) + 8 Trp-tRNA(Trp) + 18 Met-tRNA(Met) + 5 Cys-tRNA(Cys) + 10 His-tRNA(His) + 26 Tyr-tRNA(Tyr) + 53 Ala-tRNA(Ala) + 25 Asn-tRNA(Asn) + 23 Gln-tRNA(Gln) + 42 Gly-tRNA(Gly) + 46 Lys-tRNA(Lys) + 19 Phe-tRNA(Phe) + 29 Pro-tRNA(Pro) + 50 Ser-tRNA(Ser) + 46 Thr-tRNA(Thr) + 34 Asp-tRNA(Asp) + 30 s_0428 + 32 s_0748 => 2574 H+ + 1287 ADP + 2574 phosphate + 1287 GDP + 52 tRNA(Val), cytoplasmic + 32 tRNA(Ile), cytoplasmic + 63 tRNA(Leu), cytoplasmic + 8 tRNA(Trp), cytoplasmic + 18 tRNA(Met), cytoplasmic + 5 tRNA(Cys), cytoplasmic + 10 tRNA(His), cytoplasmic + 26 tRNA(Tyr), cytoplasmic + 53 tRNA(Ala), cytoplasmic + 25 tRNA(Asn), cytoplasmic + 23 tRNA(Gln), cytoplasmic + 42 tRNA(Gly), cytoplasmic + 46 tRNA(Lys), cytoplasmic + 19 tRNA(Phe), cytoplasmic + 29 tRNA(Pro), cytoplasmic + 50 tRNA(Ser), cytoplasmic + 46 tRNA(Thr), cytoplasmic + 34 tRNA(Asp), cytoplasmic + KLMA 30722 peptide + 30 s_1583 + 32 s_1591 in the cytoplasm. r_KLMA_30722_peptide_translation, no gene assigned.
- 427 ATP + 854 H2O + 427 GTP + 19 Val-tRNA(Val) + 20 Ile-tRNA(Ile) + 19 Leu-tRNA(Leu) + 2 Trp-tRNA(Trp) + 2 Met-tRNA(Met) + 6 Cys-tRNA(Cys) + 3 His-tRNA(His) + 5 Tyr-tRNA(Tyr) + 15 Ala-tRNA(Ala) + 15 Asn-tRNA(Asn) + 8 Gln-tRNA(Gln) + 11 Gly-tRNA(Gly) + 10 Lys-tRNA(Lys) + 13 Phe-tRNA(Phe) + 6 Pro-tRNA(Pro) + 17 Ser-tRNA(Ser) + 11 Thr-tRNA(Thr) + 9 Asp-tRNA(Asp) + 8 s_0428 + 14 s_0748 => 854 H+ + 427 ADP + 854 phosphate + 427 GDP + 19 tRNA(Val), cytoplasmic + 20 tRNA(Ile), cytoplasmic + 19 tRNA(Leu), cytoplasmic + 2 tRNA(Trp), cytoplasmic + 2 tRNA(Met), cytoplasmic + 6 tRNA(Cys), cytoplasmic + 3 tRNA(His), cytoplasmic + 5 tRNA(Tyr), cytoplasmic + 15 tRNA(Ala), cytoplasmic + 15 tRNA(Asn), cytoplasmic + 8 tRNA(Gln), cytoplasmic + 11 tRNA(Gly), cytoplasmic + 10 tRNA(Lys), cytoplasmic + 13 tRNA(Phe), cytoplasmic + 6 tRNA(Pro), cytoplasmic + 17 tRNA(Ser), cytoplasmic + 11 tRNA(Thr), cytoplasmic + 9 tRNA(Asp), cytoplasmic + KLMA 30726 peptide + 8 s_1583 + 14 s_1591 in the cytoplasm. r_KLMA_30726_peptide_translation, no gene assigned.
- 1135 ATP + 2270 H2O + 1135 GTP + 45 Val-tRNA(Val) + 34 Ile-tRNA(Ile) + 43 Leu-tRNA(Leu) + 9 Trp-tRNA(Trp) + 23 Met-tRNA(Met) + 11 Cys-tRNA(Cys) + 10 His-tRNA(His) + 29 Tyr-tRNA(Tyr) + 48 Ala-tRNA(Ala) + 24 Asn-tRNA(Asn) + 13 Gln-tRNA(Gln) + 41 Gly-tRNA(Gly) + 29 Lys-tRNA(Lys) + 41 Phe-tRNA(Phe) + 23 Pro-tRNA(Pro) + 49 Ser-tRNA(Ser) + 29 Thr-tRNA(Thr) + 14 Asp-tRNA(Asp) + 20 s_0428 + 32 s_0748 => 2270 H+ + 1135 ADP + 2270 phosphate + 1135 GDP + 45 tRNA(Val), cytoplasmic + 34 tRNA(Ile), cytoplasmic + 43 tRNA(Leu), cytoplasmic + 9 tRNA(Trp), cytoplasmic + 23 tRNA(Met), cytoplasmic + 11 tRNA(Cys), cytoplasmic + 10 tRNA(His), cytoplasmic + 29 tRNA(Tyr), cytoplasmic + 48 tRNA(Ala), cytoplasmic + 24 tRNA(Asn), cytoplasmic + 13 tRNA(Gln), cytoplasmic + 41 tRNA(Gly), cytoplasmic + 29 tRNA(Lys), cytoplasmic + 41 tRNA(Phe), cytoplasmic + 23 tRNA(Pro), cytoplasmic + 49 tRNA(Ser), cytoplasmic + 29 tRNA(Thr), cytoplasmic + 14 tRNA(Asp), cytoplasmic + KLMA 30728 peptide + 20 s_1583 + 32 s_1591 in the cytoplasm. r_KLMA_30728_peptide_translation, no gene assigned.
- 969 ATP + 1938 H2O + 969 GTP + 26 Val-tRNA(Val) + 25 Ile-tRNA(Ile) + 44 Leu-tRNA(Leu) + 6 Trp-tRNA(Trp) + 8 Met-tRNA(Met) + Cys-tRNA(Cys) + 9 His-tRNA(His) + 21 Tyr-tRNA(Tyr) + 45 Ala-tRNA(Ala) + 37 Asn-tRNA(Asn) + 11 Gln-tRNA(Gln) + 25 Gly-tRNA(Gly) + 24 Lys-tRNA(Lys) + 18 Phe-tRNA(Phe) + 18 Pro-tRNA(Pro) + 54 Ser-tRNA(Ser) + 45 Thr-tRNA(Thr) + 39 Asp-tRNA(Asp) + 10 s_0428 + 18 s_0748 => 1938 H+ + 969 ADP + 1938 phosphate + 969 GDP + 26 tRNA(Val), cytoplasmic + 25 tRNA(Ile), cytoplasmic + 44 tRNA(Leu), cytoplasmic + 6 tRNA(Trp), cytoplasmic + 8 tRNA(Met), cytoplasmic + tRNA(Cys), cytoplasmic + 9 tRNA(His), cytoplasmic + 21 tRNA(Tyr), cytoplasmic + 45 tRNA(Ala), cytoplasmic + 37 tRNA(Asn), cytoplasmic + 11 tRNA(Gln), cytoplasmic + 25 tRNA(Gly), cytoplasmic + 24 tRNA(Lys), cytoplasmic + 18 tRNA(Phe), cytoplasmic + 18 tRNA(Pro), cytoplasmic + 54 tRNA(Ser), cytoplasmic + 45 tRNA(Thr), cytoplasmic + 39 tRNA(Asp), cytoplasmic + KLMA 40003 peptide + 10 s_1583 + 18 s_1591 in the cytoplasm. r_KLMA_40003_peptide_translation, no gene assigned.
- 1021 ATP + 2042 H2O + 1021 GTP + 27 Val-tRNA(Val) + 42 Ile-tRNA(Ile) + 54 Leu-tRNA(Leu) + 6 Trp-tRNA(Trp) + 14 Met-tRNA(Met) + 9 Cys-tRNA(Cys) + 3 His-tRNA(His) + 30 Tyr-tRNA(Tyr) + 37 Ala-tRNA(Ala) + 24 Asn-tRNA(Asn) + 12 Gln-tRNA(Gln) + 39 Gly-tRNA(Gly) + 29 Lys-tRNA(Lys) + 32 Phe-tRNA(Phe) + 14 Pro-tRNA(Pro) + 43 Ser-tRNA(Ser) + 32 Thr-tRNA(Thr) + 16 Asp-tRNA(Asp) + 20 s_0428 + 27 s_0748 => 2042 H+ + 1021 ADP + 2042 phosphate + 1021 GDP + 27 tRNA(Val), cytoplasmic + 42 tRNA(Ile), cytoplasmic + 54 tRNA(Leu), cytoplasmic + 6 tRNA(Trp), cytoplasmic + 14 tRNA(Met), cytoplasmic + 9 tRNA(Cys), cytoplasmic + 3 tRNA(His), cytoplasmic + 30 tRNA(Tyr), cytoplasmic + 37 tRNA(Ala), cytoplasmic + 24 tRNA(Asn), cytoplasmic + 12 tRNA(Gln), cytoplasmic + 39 tRNA(Gly), cytoplasmic + 29 tRNA(Lys), cytoplasmic + 32 tRNA(Phe), cytoplasmic + 14 tRNA(Pro), cytoplasmic + 43 tRNA(Ser), cytoplasmic + 32 tRNA(Thr), cytoplasmic + 16 tRNA(Asp), cytoplasmic + KLMA 40006 peptide + 20 s_1583 + 27 s_1591 in the cytoplasm. r_KLMA_40006_peptide_translation, no gene assigned.
- 2575 ATP + 5150 H2O + 2575 GTP + 84 Val-tRNA(Val) + 101 Ile-tRNA(Ile) + 112 Leu-tRNA(Leu) + 5 Trp-tRNA(Trp) + 28 Met-tRNA(Met) + 18 Cys-tRNA(Cys) + 24 His-tRNA(His) + 29 Tyr-tRNA(Tyr) + 74 Ala-tRNA(Ala) + 65 Asn-tRNA(Asn) + 33 Gln-tRNA(Gln) + 117 Gly-tRNA(Gly) + 77 Lys-tRNA(Lys) + 55 Phe-tRNA(Phe) + 58 Pro-tRNA(Pro) + 104 Ser-tRNA(Ser) + 87 Thr-tRNA(Thr) + 80 Asp-tRNA(Asp) + 56 s_0428 + 80 s_0748 => 5150 H+ + 2575 ADP + 5150 phosphate + 2575 GDP + 84 tRNA(Val), cytoplasmic + 101 tRNA(Ile), cytoplasmic + 112 tRNA(Leu), cytoplasmic + 5 tRNA(Trp), cytoplasmic + 28 tRNA(Met), cytoplasmic + 18 tRNA(Cys), cytoplasmic + 24 tRNA(His), cytoplasmic + 29 tRNA(Tyr), cytoplasmic + 74 tRNA(Ala), cytoplasmic + 65 tRNA(Asn), cytoplasmic + 33 tRNA(Gln), cytoplasmic + 117 tRNA(Gly), cytoplasmic + 77 tRNA(Lys), cytoplasmic + 55 tRNA(Phe), cytoplasmic + 58 tRNA(Pro), cytoplasmic + 104 tRNA(Ser), cytoplasmic + 87 tRNA(Thr), cytoplasmic + 80 tRNA(Asp), cytoplasmic + KLMA 40007 peptide + 56 s_1583 + 80 s_1591 in the cytoplasm. r_KLMA_40007_peptide_translation, no gene assigned.
- 1385 ATP + 2770 H2O + 1385 GTP + 62 Val-tRNA(Val) + 57 Ile-tRNA(Ile) + 68 Leu-tRNA(Leu) + 16 Trp-tRNA(Trp) + 16 Met-tRNA(Met) + 10 Cys-tRNA(Cys) + 9 His-tRNA(His) + 23 Tyr-tRNA(Tyr) + 63 Ala-tRNA(Ala) + 29 Asn-tRNA(Asn) + 11 Gln-tRNA(Gln) + 58 Gly-tRNA(Gly) + 28 Lys-tRNA(Lys) + 53 Phe-tRNA(Phe) + 19 Pro-tRNA(Pro) + 66 Ser-tRNA(Ser) + 38 Thr-tRNA(Thr) + 22 Asp-tRNA(Asp) + 19 s_0428 + 25 s_0748 => 2770 H+ + 1385 ADP + 2770 phosphate + 1385 GDP + 62 tRNA(Val), cytoplasmic + 57 tRNA(Ile), cytoplasmic + 68 tRNA(Leu), cytoplasmic + 16 tRNA(Trp), cytoplasmic + 16 tRNA(Met), cytoplasmic + 10 tRNA(Cys), cytoplasmic + 9 tRNA(His), cytoplasmic + 23 tRNA(Tyr), cytoplasmic + 63 tRNA(Ala), cytoplasmic + 29 tRNA(Asn), cytoplasmic + 11 tRNA(Gln), cytoplasmic + 58 tRNA(Gly), cytoplasmic + 28 tRNA(Lys), cytoplasmic + 53 tRNA(Phe), cytoplasmic + 19 tRNA(Pro), cytoplasmic + 66 tRNA(Ser), cytoplasmic + 38 tRNA(Thr), cytoplasmic + 22 tRNA(Asp), cytoplasmic + KLMA 40009 peptide + 19 s_1583 + 25 s_1591 in the cytoplasm. r_KLMA_40009_peptide_translation, no gene assigned.
- 893 ATP + 1786 H2O + 893 GTP + 32 Val-tRNA(Val) + 28 Ile-tRNA(Ile) + 45 Leu-tRNA(Leu) + 6 Trp-tRNA(Trp) + 10 Met-tRNA(Met) + 4 Cys-tRNA(Cys) + 6 His-tRNA(His) + 21 Tyr-tRNA(Tyr) + 40 Ala-tRNA(Ala) + 10 Asn-tRNA(Asn) + 9 Gln-tRNA(Gln) + 32 Gly-tRNA(Gly) + 35 Lys-tRNA(Lys) + 11 Phe-tRNA(Phe) + 21 Pro-tRNA(Pro) + 39 Ser-tRNA(Ser) + 23 Thr-tRNA(Thr) + 31 Asp-tRNA(Asp) + 14 s_0428 + 29 s_0748 => 1786 H+ + 893 ADP + 1786 phosphate + 893 GDP + 32 tRNA(Val), cytoplasmic + 28 tRNA(Ile), cytoplasmic + 45 tRNA(Leu), cytoplasmic + 6 tRNA(Trp), cytoplasmic + 10 tRNA(Met), cytoplasmic + 4 tRNA(Cys), cytoplasmic + 6 tRNA(His), cytoplasmic + 21 tRNA(Tyr), cytoplasmic + 40 tRNA(Ala), cytoplasmic + 10 tRNA(Asn), cytoplasmic + 9 tRNA(Gln), cytoplasmic + 32 tRNA(Gly), cytoplasmic + 35 tRNA(Lys), cytoplasmic + 11 tRNA(Phe), cytoplasmic + 21 tRNA(Pro), cytoplasmic + 39 tRNA(Ser), cytoplasmic + 23 tRNA(Thr), cytoplasmic + 31 tRNA(Asp), cytoplasmic + KLMA 40016 peptide + 14 s_1583 + 29 s_1591 in the cytoplasm. r_KLMA_40016_peptide_translation, no gene assigned.
- 2595 ATP + 5190 H2O + 2595 GTP + 91 Val-tRNA(Val) + 101 Ile-tRNA(Ile) + 105 Leu-tRNA(Leu) + 6 Trp-tRNA(Trp) + 26 Met-tRNA(Met) + 17 Cys-tRNA(Cys) + 31 His-tRNA(His) + 27 Tyr-tRNA(Tyr) + 81 Ala-tRNA(Ala) + 65 Asn-tRNA(Asn) + 43 Gln-tRNA(Gln) + 115 Gly-tRNA(Gly) + 66 Lys-tRNA(Lys) + 57 Phe-tRNA(Phe) + 60 Pro-tRNA(Pro) + 99 Ser-tRNA(Ser) + 82 Thr-tRNA(Thr) + 84 Asp-tRNA(Asp) + 60 s_0428 + 81 s_0748 => 5190 H+ + 2595 ADP + 5190 phosphate + 2595 GDP + 91 tRNA(Val), cytoplasmic + 101 tRNA(Ile), cytoplasmic + 105 tRNA(Leu), cytoplasmic + 6 tRNA(Trp), cytoplasmic + 26 tRNA(Met), cytoplasmic + 17 tRNA(Cys), cytoplasmic + 31 tRNA(His), cytoplasmic + 27 tRNA(Tyr), cytoplasmic + 81 tRNA(Ala), cytoplasmic + 65 tRNA(Asn), cytoplasmic + 43 tRNA(Gln), cytoplasmic + 115 tRNA(Gly), cytoplasmic + 66 tRNA(Lys), cytoplasmic + 57 tRNA(Phe), cytoplasmic + 60 tRNA(Pro), cytoplasmic + 99 tRNA(Ser), cytoplasmic + 82 tRNA(Thr), cytoplasmic + 84 tRNA(Asp), cytoplasmic + KLMA 40018 peptide + 60 s_1583 + 81 s_1591 in the cytoplasm. r_KLMA_40018_peptide_translation, no gene assigned.
- 1125 ATP + 2250 H2O + 1125 GTP + 45 Val-tRNA(Val) + 52 Ile-tRNA(Ile) + 60 Leu-tRNA(Leu) + 13 Trp-tRNA(Trp) + 11 Met-tRNA(Met) + 9 Cys-tRNA(Cys) + 6 His-tRNA(His) + 22 Tyr-tRNA(Tyr) + 39 Ala-tRNA(Ala) + 27 Asn-tRNA(Asn) + 18 Gln-tRNA(Gln) + 28 Gly-tRNA(Gly) + 32 Lys-tRNA(Lys) + 36 Phe-tRNA(Phe) + 19 Pro-tRNA(Pro) + 50 Ser-tRNA(Ser) + 35 Thr-tRNA(Thr) + 20 Asp-tRNA(Asp) + 14 s_0428 + 26 s_0748 => 2250 H+ + 1125 ADP + 2250 phosphate + 1125 GDP + 45 tRNA(Val), cytoplasmic + 52 tRNA(Ile), cytoplasmic + 60 tRNA(Leu), cytoplasmic + 13 tRNA(Trp), cytoplasmic + 11 tRNA(Met), cytoplasmic + 9 tRNA(Cys), cytoplasmic + 6 tRNA(His), cytoplasmic + 22 tRNA(Tyr), cytoplasmic + 39 tRNA(Ala), cytoplasmic + 27 tRNA(Asn), cytoplasmic + 18 tRNA(Gln), cytoplasmic + 28 tRNA(Gly), cytoplasmic + 32 tRNA(Lys), cytoplasmic + 36 tRNA(Phe), cytoplasmic + 19 tRNA(Pro), cytoplasmic + 50 tRNA(Ser), cytoplasmic + 35 tRNA(Thr), cytoplasmic + 20 tRNA(Asp), cytoplasmic + KLMA 40019 peptide + 14 s_1583 + 26 s_1591 in the cytoplasm. r_KLMA_40019_peptide_translation, no gene assigned.
- 705 ATP + 1410 H2O + 705 GTP + 26 Val-tRNA(Val) + 24 Ile-tRNA(Ile) + 30 Leu-tRNA(Leu) + 5 Trp-tRNA(Trp) + 7 Met-tRNA(Met) + 2 Cys-tRNA(Cys) + 13 His-tRNA(His) + 9 Tyr-tRNA(Tyr) + 32 Ala-tRNA(Ala) + 16 Asn-tRNA(Asn) + 15 Gln-tRNA(Gln) + 24 Gly-tRNA(Gly) + 23 Lys-tRNA(Lys) + 17 Phe-tRNA(Phe) + 20 Pro-tRNA(Pro) + 20 Ser-tRNA(Ser) + 19 Thr-tRNA(Thr) + 21 Asp-tRNA(Asp) + 12 s_0428 + 17 s_0748 => 1410 H+ + 705 ADP + 1410 phosphate + 705 GDP + 26 tRNA(Val), cytoplasmic + 24 tRNA(Ile), cytoplasmic + 30 tRNA(Leu), cytoplasmic + 5 tRNA(Trp), cytoplasmic + 7 tRNA(Met), cytoplasmic + 2 tRNA(Cys), cytoplasmic + 13 tRNA(His), cytoplasmic + 9 tRNA(Tyr), cytoplasmic + 32 tRNA(Ala), cytoplasmic + 16 tRNA(Asn), cytoplasmic + 15 tRNA(Gln), cytoplasmic + 24 tRNA(Gly), cytoplasmic + 23 tRNA(Lys), cytoplasmic + 17 tRNA(Phe), cytoplasmic + 20 tRNA(Pro), cytoplasmic + 20 tRNA(Ser), cytoplasmic + 19 tRNA(Thr), cytoplasmic + 21 tRNA(Asp), cytoplasmic + KLMA 40026 peptide + 12 s_1583 + 17 s_1591 in the cytoplasm. r_KLMA_40026_peptide_translation, no gene assigned.
- 667 ATP + 1334 H2O + 667 GTP + 29 Val-tRNA(Val) + 18 Ile-tRNA(Ile) + 21 Leu-tRNA(Leu) + 5 Trp-tRNA(Trp) + 8 Met-tRNA(Met) + 10 Cys-tRNA(Cys) + 16 His-tRNA(His) + 12 Tyr-tRNA(Tyr) + 14 Ala-tRNA(Ala) + 11 Asn-tRNA(Asn) + 16 Gln-tRNA(Gln) + 26 Gly-tRNA(Gly) + 19 Lys-tRNA(Lys) + 9 Phe-tRNA(Phe) + 12 Pro-tRNA(Pro) + 17 Ser-tRNA(Ser) + 20 Thr-tRNA(Thr) + 29 Asp-tRNA(Asp) + 21 s_0428 + 20 s_0748 => 1334 H+ + 667 ADP + 1334 phosphate + 667 GDP + 29 tRNA(Val), cytoplasmic + 18 tRNA(Ile), cytoplasmic + 21 tRNA(Leu), cytoplasmic + 5 tRNA(Trp), cytoplasmic + 8 tRNA(Met), cytoplasmic + 10 tRNA(Cys), cytoplasmic + 16 tRNA(His), cytoplasmic + 12 tRNA(Tyr), cytoplasmic + 14 tRNA(Ala), cytoplasmic + 11 tRNA(Asn), cytoplasmic + 16 tRNA(Gln), cytoplasmic + 26 tRNA(Gly), cytoplasmic + 19 tRNA(Lys), cytoplasmic + 9 tRNA(Phe), cytoplasmic + 12 tRNA(Pro), cytoplasmic + 17 tRNA(Ser), cytoplasmic + 20 tRNA(Thr), cytoplasmic + 29 tRNA(Asp), cytoplasmic + KLMA 40044 peptide + 21 s_1583 + 20 s_1591 in the cytoplasm. r_KLMA_40044_peptide_translation, no gene assigned.
- 955 ATP + 1910 H2O + 955 GTP + 32 Val-tRNA(Val) + 32 Ile-tRNA(Ile) + 35 Leu-tRNA(Leu) + 3 Trp-tRNA(Trp) + 15 Met-tRNA(Met) + 4 Cys-tRNA(Cys) + 15 His-tRNA(His) + 16 Tyr-tRNA(Tyr) + 35 Ala-tRNA(Ala) + 27 Asn-tRNA(Asn) + 16 Gln-tRNA(Gln) + 31 Gly-tRNA(Gly) + 27 Lys-tRNA(Lys) + 11 Phe-tRNA(Phe) + 29 Pro-tRNA(Pro) + 47 Ser-tRNA(Ser) + 22 Thr-tRNA(Thr) + 28 Asp-tRNA(Asp) + 23 s_0428 + 29 s_0748 => 1910 H+ + 955 ADP + 1910 phosphate + 955 GDP + 32 tRNA(Val), cytoplasmic + 32 tRNA(Ile), cytoplasmic + 35 tRNA(Leu), cytoplasmic + 3 tRNA(Trp), cytoplasmic + 15 tRNA(Met), cytoplasmic + 4 tRNA(Cys), cytoplasmic + 15 tRNA(His), cytoplasmic + 16 tRNA(Tyr), cytoplasmic + 35 tRNA(Ala), cytoplasmic + 27 tRNA(Asn), cytoplasmic + 16 tRNA(Gln), cytoplasmic + 31 tRNA(Gly), cytoplasmic + 27 tRNA(Lys), cytoplasmic + 11 tRNA(Phe), cytoplasmic + 29 tRNA(Pro), cytoplasmic + 47 tRNA(Ser), cytoplasmic + 22 tRNA(Thr), cytoplasmic + 28 tRNA(Asp), cytoplasmic + KLMA 40046 peptide + 23 s_1583 + 29 s_1591 in the cytoplasm. r_KLMA_40046_peptide_translation, no gene assigned.
- 835 ATP + 1670 H2O + 835 GTP + 31 Val-tRNA(Val) + 24 Ile-tRNA(Ile) + 36 Leu-tRNA(Leu) + 4 Trp-tRNA(Trp) + 10 Met-tRNA(Met) + 12 Cys-tRNA(Cys) + 9 His-tRNA(His) + 12 Tyr-tRNA(Tyr) + 36 Ala-tRNA(Ala) + 24 Asn-tRNA(Asn) + 11 Gln-tRNA(Gln) + 33 Gly-tRNA(Gly) + 33 Lys-tRNA(Lys) + 13 Phe-tRNA(Phe) + 14 Pro-tRNA(Pro) + 35 Ser-tRNA(Ser) + 23 Thr-tRNA(Thr) + 23 Asp-tRNA(Asp) + 14 s_0428 + 20 s_0748 => 1670 H+ + 835 ADP + 1670 phosphate + 835 GDP + 31 tRNA(Val), cytoplasmic + 24 tRNA(Ile), cytoplasmic + 36 tRNA(Leu), cytoplasmic + 4 tRNA(Trp), cytoplasmic + 10 tRNA(Met), cytoplasmic + 12 tRNA(Cys), cytoplasmic + 9 tRNA(His), cytoplasmic + 12 tRNA(Tyr), cytoplasmic + 36 tRNA(Ala), cytoplasmic + 24 tRNA(Asn), cytoplasmic + 11 tRNA(Gln), cytoplasmic + 33 tRNA(Gly), cytoplasmic + 33 tRNA(Lys), cytoplasmic + 13 tRNA(Phe), cytoplasmic + 14 tRNA(Pro), cytoplasmic + 35 tRNA(Ser), cytoplasmic + 23 tRNA(Thr), cytoplasmic + 23 tRNA(Asp), cytoplasmic + KLMA 40047 peptide + 14 s_1583 + 20 s_1591 in the cytoplasm. r_KLMA_40047_peptide_translation, no gene assigned.
- 1159 ATP + 2318 H2O + 1159 GTP + 34 Val-tRNA(Val) + 51 Ile-tRNA(Ile) + 67 Leu-tRNA(Leu) + 7 Trp-tRNA(Trp) + 11 Met-tRNA(Met) + 10 Cys-tRNA(Cys) + 11 His-tRNA(His) + 26 Tyr-tRNA(Tyr) + 26 Ala-tRNA(Ala) + 32 Asn-tRNA(Asn) + 25 Gln-tRNA(Gln) + 28 Gly-tRNA(Gly) + 23 Lys-tRNA(Lys) + 26 Phe-tRNA(Phe) + 28 Pro-tRNA(Pro) + 48 Ser-tRNA(Ser) + 33 Thr-tRNA(Thr) + 35 Asp-tRNA(Asp) + 28 s_0428 + 30 s_0748 => 2318 H+ + 1159 ADP + 2318 phosphate + 1159 GDP + 34 tRNA(Val), cytoplasmic + 51 tRNA(Ile), cytoplasmic + 67 tRNA(Leu), cytoplasmic + 7 tRNA(Trp), cytoplasmic + 11 tRNA(Met), cytoplasmic + 10 tRNA(Cys), cytoplasmic + 11 tRNA(His), cytoplasmic + 26 tRNA(Tyr), cytoplasmic + 26 tRNA(Ala), cytoplasmic + 32 tRNA(Asn), cytoplasmic + 25 tRNA(Gln), cytoplasmic + 28 tRNA(Gly), cytoplasmic + 23 tRNA(Lys), cytoplasmic + 26 tRNA(Phe), cytoplasmic + 28 tRNA(Pro), cytoplasmic + 48 tRNA(Ser), cytoplasmic + 33 tRNA(Thr), cytoplasmic + 35 tRNA(Asp), cytoplasmic + KLMA 40053 peptide + 28 s_1583 + 30 s_1591 in the cytoplasm. r_KLMA_40053_peptide_translation, no gene assigned.
- 679 ATP + 1358 H2O + 679 GTP + 34 Val-tRNA(Val) + 22 Ile-tRNA(Ile) + 40 Leu-tRNA(Leu) + 2 Trp-tRNA(Trp) + 7 Met-tRNA(Met) + 2 Cys-tRNA(Cys) + 9 His-tRNA(His) + 8 Tyr-tRNA(Tyr) + 23 Ala-tRNA(Ala) + 8 Asn-tRNA(Asn) + 10 Gln-tRNA(Gln) + 28 Gly-tRNA(Gly) + 28 Lys-tRNA(Lys) + 12 Phe-tRNA(Phe) + 16 Pro-tRNA(Pro) + 27 Ser-tRNA(Ser) + 14 Thr-tRNA(Thr) + 19 Asp-tRNA(Asp) + 13 s_0428 + 17 s_0748 => 1358 H+ + 679 ADP + 1358 phosphate + 679 GDP + 34 tRNA(Val), cytoplasmic + 22 tRNA(Ile), cytoplasmic + 40 tRNA(Leu), cytoplasmic + 2 tRNA(Trp), cytoplasmic + 7 tRNA(Met), cytoplasmic + 2 tRNA(Cys), cytoplasmic + 9 tRNA(His), cytoplasmic + 8 tRNA(Tyr), cytoplasmic + 23 tRNA(Ala), cytoplasmic + 8 tRNA(Asn), cytoplasmic + 10 tRNA(Gln), cytoplasmic + 28 tRNA(Gly), cytoplasmic + 28 tRNA(Lys), cytoplasmic + 12 tRNA(Phe), cytoplasmic + 16 tRNA(Pro), cytoplasmic + 27 tRNA(Ser), cytoplasmic + 14 tRNA(Thr), cytoplasmic + 19 tRNA(Asp), cytoplasmic + KLMA 40055 peptide + 13 s_1583 + 17 s_1591 in the cytoplasm. r_KLMA_40055_peptide_translation, no gene assigned.
- 969 ATP + 1938 H2O + 969 GTP + 43 Val-tRNA(Val) + 50 Ile-tRNA(Ile) + 59 Leu-tRNA(Leu) + 5 Trp-tRNA(Trp) + 12 Met-tRNA(Met) + 7 Cys-tRNA(Cys) + 7 His-tRNA(His) + 19 Tyr-tRNA(Tyr) + 40 Ala-tRNA(Ala) + 13 Asn-tRNA(Asn) + 11 Gln-tRNA(Gln) + 30 Gly-tRNA(Gly) + 25 Lys-tRNA(Lys) + 31 Phe-tRNA(Phe) + 18 Pro-tRNA(Pro) + 42 Ser-tRNA(Ser) + 28 Thr-tRNA(Thr) + 15 Asp-tRNA(Asp) + 9 s_0428 + 20 s_0748 => 1938 H+ + 969 ADP + 1938 phosphate + 969 GDP + 43 tRNA(Val), cytoplasmic + 50 tRNA(Ile), cytoplasmic + 59 tRNA(Leu), cytoplasmic + 5 tRNA(Trp), cytoplasmic + 12 tRNA(Met), cytoplasmic + 7 tRNA(Cys), cytoplasmic + 7 tRNA(His), cytoplasmic + 19 tRNA(Tyr), cytoplasmic + 40 tRNA(Ala), cytoplasmic + 13 tRNA(Asn), cytoplasmic + 11 tRNA(Gln), cytoplasmic + 30 tRNA(Gly), cytoplasmic + 25 tRNA(Lys), cytoplasmic + 31 tRNA(Phe), cytoplasmic + 18 tRNA(Pro), cytoplasmic + 42 tRNA(Ser), cytoplasmic + 28 tRNA(Thr), cytoplasmic + 15 tRNA(Asp), cytoplasmic + KLMA 40070 peptide + 9 s_1583 + 20 s_1591 in the cytoplasm. r_KLMA_40070_peptide_translation, no gene assigned.
- 1183 ATP + 2366 H2O + 1183 GTP + 46 Val-tRNA(Val) + 33 Ile-tRNA(Ile) + 55 Leu-tRNA(Leu) + 6 Trp-tRNA(Trp) + 8 Met-tRNA(Met) + 6 Cys-tRNA(Cys) + 12 His-tRNA(His) + 19 Tyr-tRNA(Tyr) + 63 Ala-tRNA(Ala) + 25 Asn-tRNA(Asn) + 20 Gln-tRNA(Gln) + 34 Gly-tRNA(Gly) + 43 Lys-tRNA(Lys) + 22 Phe-tRNA(Phe) + 31 Pro-tRNA(Pro) + 41 Ser-tRNA(Ser) + 26 Thr-tRNA(Thr) + 38 Asp-tRNA(Asp) + 28 s_0428 + 35 s_0748 => 2366 H+ + 1183 ADP + 2366 phosphate + 1183 GDP + 46 tRNA(Val), cytoplasmic + 33 tRNA(Ile), cytoplasmic + 55 tRNA(Leu), cytoplasmic + 6 tRNA(Trp), cytoplasmic + 8 tRNA(Met), cytoplasmic + 6 tRNA(Cys), cytoplasmic + 12 tRNA(His), cytoplasmic + 19 tRNA(Tyr), cytoplasmic + 63 tRNA(Ala), cytoplasmic + 25 tRNA(Asn), cytoplasmic + 20 tRNA(Gln), cytoplasmic + 34 tRNA(Gly), cytoplasmic + 43 tRNA(Lys), cytoplasmic + 22 tRNA(Phe), cytoplasmic + 31 tRNA(Pro), cytoplasmic + 41 tRNA(Ser), cytoplasmic + 26 tRNA(Thr), cytoplasmic + 38 tRNA(Asp), cytoplasmic + KLMA 40081 peptide + 28 s_1583 + 35 s_1591 in the cytoplasm. r_KLMA_40081_peptide_translation, no gene assigned.
- 943 ATP + 1886 H2O + 943 GTP + 31 Val-tRNA(Val) + 27 Ile-tRNA(Ile) + 45 Leu-tRNA(Leu) + 6 Trp-tRNA(Trp) + 10 Met-tRNA(Met) + 6 Cys-tRNA(Cys) + 16 His-tRNA(His) + 15 Tyr-tRNA(Tyr) + 41 Ala-tRNA(Ala) + 21 Asn-tRNA(Asn) + 16 Gln-tRNA(Gln) + 30 Gly-tRNA(Gly) + 29 Lys-tRNA(Lys) + 17 Phe-tRNA(Phe) + 28 Pro-tRNA(Pro) + 42 Ser-tRNA(Ser) + 21 Thr-tRNA(Thr) + 21 Asp-tRNA(Asp) + 21 s_0428 + 28 s_0748 => 1886 H+ + 943 ADP + 1886 phosphate + 943 GDP + 31 tRNA(Val), cytoplasmic + 27 tRNA(Ile), cytoplasmic + 45 tRNA(Leu), cytoplasmic + 6 tRNA(Trp), cytoplasmic + 10 tRNA(Met), cytoplasmic + 6 tRNA(Cys), cytoplasmic + 16 tRNA(His), cytoplasmic + 15 tRNA(Tyr), cytoplasmic + 41 tRNA(Ala), cytoplasmic + 21 tRNA(Asn), cytoplasmic + 16 tRNA(Gln), cytoplasmic + 30 tRNA(Gly), cytoplasmic + 29 tRNA(Lys), cytoplasmic + 17 tRNA(Phe), cytoplasmic + 28 tRNA(Pro), cytoplasmic + 42 tRNA(Ser), cytoplasmic + 21 tRNA(Thr), cytoplasmic + 21 tRNA(Asp), cytoplasmic + KLMA 40083 peptide + 21 s_1583 + 28 s_1591 in the cytoplasm. r_KLMA_40083_peptide_translation, no gene assigned.
- 1141 ATP + 2282 H2O + 1141 GTP + 42 Val-tRNA(Val) + 41 Ile-tRNA(Ile) + 86 Leu-tRNA(Leu) + 11 Trp-tRNA(Trp) + 16 Met-tRNA(Met) + 11 Cys-tRNA(Cys) + 11 His-tRNA(His) + 16 Tyr-tRNA(Tyr) + 30 Ala-tRNA(Ala) + 15 Asn-tRNA(Asn) + 22 Gln-tRNA(Gln) + 45 Gly-tRNA(Gly) + 17 Lys-tRNA(Lys) + 33 Phe-tRNA(Phe) + 22 Pro-tRNA(Pro) + 66 Ser-tRNA(Ser) + 39 Thr-tRNA(Thr) + 18 Asp-tRNA(Asp) + 17 s_0428 + 12 s_0748 => 2282 H+ + 1141 ADP + 2282 phosphate + 1141 GDP + 42 tRNA(Val), cytoplasmic + 41 tRNA(Ile), cytoplasmic + 86 tRNA(Leu), cytoplasmic + 11 tRNA(Trp), cytoplasmic + 16 tRNA(Met), cytoplasmic + 11 tRNA(Cys), cytoplasmic + 11 tRNA(His), cytoplasmic + 16 tRNA(Tyr), cytoplasmic + 30 tRNA(Ala), cytoplasmic + 15 tRNA(Asn), cytoplasmic + 22 tRNA(Gln), cytoplasmic + 45 tRNA(Gly), cytoplasmic + 17 tRNA(Lys), cytoplasmic + 33 tRNA(Phe), cytoplasmic + 22 tRNA(Pro), cytoplasmic + 66 tRNA(Ser), cytoplasmic + 39 tRNA(Thr), cytoplasmic + 18 tRNA(Asp), cytoplasmic + KLMA 40084 peptide + 17 s_1583 + 12 s_1591 in the cytoplasm. r_KLMA_40084_peptide_translation, no gene assigned.
- 1241 ATP + 2482 H2O + 1241 GTP + 54 Val-tRNA(Val) + 42 Ile-tRNA(Ile) + 65 Leu-tRNA(Leu) + 21 Trp-tRNA(Trp) + 14 Met-tRNA(Met) + 9 Cys-tRNA(Cys) + 8 His-tRNA(His) + 33 Tyr-tRNA(Tyr) + 60 Ala-tRNA(Ala) + 11 Asn-tRNA(Asn) + 24 Gln-tRNA(Gln) + 41 Gly-tRNA(Gly) + 28 Lys-tRNA(Lys) + 31 Phe-tRNA(Phe) + 25 Pro-tRNA(Pro) + 48 Ser-tRNA(Ser) + 40 Thr-tRNA(Thr) + 22 Asp-tRNA(Asp) + 23 s_0428 + 21 s_0748 => 2482 H+ + 1241 ADP + 2482 phosphate + 1241 GDP + 54 tRNA(Val), cytoplasmic + 42 tRNA(Ile), cytoplasmic + 65 tRNA(Leu), cytoplasmic + 21 tRNA(Trp), cytoplasmic + 14 tRNA(Met), cytoplasmic + 9 tRNA(Cys), cytoplasmic + 8 tRNA(His), cytoplasmic + 33 tRNA(Tyr), cytoplasmic + 60 tRNA(Ala), cytoplasmic + 11 tRNA(Asn), cytoplasmic + 24 tRNA(Gln), cytoplasmic + 41 tRNA(Gly), cytoplasmic + 28 tRNA(Lys), cytoplasmic + 31 tRNA(Phe), cytoplasmic + 25 tRNA(Pro), cytoplasmic + 48 tRNA(Ser), cytoplasmic + 40 tRNA(Thr), cytoplasmic + 22 tRNA(Asp), cytoplasmic + KLMA 40087 peptide + 23 s_1583 + 21 s_1591 in the cytoplasm. r_KLMA_40087_peptide_translation, no gene assigned.
- 459 ATP + 918 H2O + 459 GTP + 15 Val-tRNA(Val) + 11 Ile-tRNA(Ile) + 21 Leu-tRNA(Leu) + 3 Trp-tRNA(Trp) + 8 Met-tRNA(Met) + 9 His-tRNA(His) + 5 Tyr-tRNA(Tyr) + 19 Ala-tRNA(Ala) + 11 Asn-tRNA(Asn) + 11 Gln-tRNA(Gln) + 19 Gly-tRNA(Gly) + 11 Lys-tRNA(Lys) + 17 Phe-tRNA(Phe) + 15 Pro-tRNA(Pro) + 16 Ser-tRNA(Ser) + 10 Thr-tRNA(Thr) + 11 Asp-tRNA(Asp) + 6 s_0428 + 11 s_0748 => 918 H+ + 459 ADP + 918 phosphate + 459 GDP + 15 tRNA(Val), cytoplasmic + 11 tRNA(Ile), cytoplasmic + 21 tRNA(Leu), cytoplasmic + 3 tRNA(Trp), cytoplasmic + 8 tRNA(Met), cytoplasmic + 9 tRNA(His), cytoplasmic + 5 tRNA(Tyr), cytoplasmic + 19 tRNA(Ala), cytoplasmic + 11 tRNA(Asn), cytoplasmic + 11 tRNA(Gln), cytoplasmic + 19 tRNA(Gly), cytoplasmic + 11 tRNA(Lys), cytoplasmic + 17 tRNA(Phe), cytoplasmic + 15 tRNA(Pro), cytoplasmic + 16 tRNA(Ser), cytoplasmic + 10 tRNA(Thr), cytoplasmic + 11 tRNA(Asp), cytoplasmic + KLMA 40090 peptide + 6 s_1583 + 11 s_1591 in the cytoplasm. r_KLMA_40090_peptide_translation, no gene assigned.
- 1155 ATP + 2310 H2O + 1155 GTP + 38 Val-tRNA(Val) + 51 Ile-tRNA(Ile) + 53 Leu-tRNA(Leu) + 8 Trp-tRNA(Trp) + 15 Met-tRNA(Met) + 7 Cys-tRNA(Cys) + 10 His-tRNA(His) + 30 Tyr-tRNA(Tyr) + 50 Ala-tRNA(Ala) + 22 Asn-tRNA(Asn) + 14 Gln-tRNA(Gln) + 45 Gly-tRNA(Gly) + 17 Lys-tRNA(Lys) + 48 Phe-tRNA(Phe) + 37 Pro-tRNA(Pro) + 38 Ser-tRNA(Ser) + 33 Thr-tRNA(Thr) + 19 Asp-tRNA(Asp) + 20 s_0428 + 22 s_0748 => 2310 H+ + 1155 ADP + 2310 phosphate + 1155 GDP + 38 tRNA(Val), cytoplasmic + 51 tRNA(Ile), cytoplasmic + 53 tRNA(Leu), cytoplasmic + 8 tRNA(Trp), cytoplasmic + 15 tRNA(Met), cytoplasmic + 7 tRNA(Cys), cytoplasmic + 10 tRNA(His), cytoplasmic + 30 tRNA(Tyr), cytoplasmic + 50 tRNA(Ala), cytoplasmic + 22 tRNA(Asn), cytoplasmic + 14 tRNA(Gln), cytoplasmic + 45 tRNA(Gly), cytoplasmic + 17 tRNA(Lys), cytoplasmic + 48 tRNA(Phe), cytoplasmic + 37 tRNA(Pro), cytoplasmic + 38 tRNA(Ser), cytoplasmic + 33 tRNA(Thr), cytoplasmic + 19 tRNA(Asp), cytoplasmic + KLMA 40096 peptide + 20 s_1583 + 22 s_1591 in the cytoplasm. r_KLMA_40096_peptide_translation, no gene assigned.
- 699 ATP + 1398 H2O + 699 GTP + 33 Val-tRNA(Val) + 24 Ile-tRNA(Ile) + 26 Leu-tRNA(Leu) + 5 Trp-tRNA(Trp) + 7 Met-tRNA(Met) + 8 Cys-tRNA(Cys) + 6 His-tRNA(His) + 13 Tyr-tRNA(Tyr) + 35 Ala-tRNA(Ala) + 13 Asn-tRNA(Asn) + 10 Gln-tRNA(Gln) + 37 Gly-tRNA(Gly) + 25 Lys-tRNA(Lys) + 8 Phe-tRNA(Phe) + 13 Pro-tRNA(Pro) + 22 Ser-tRNA(Ser) + 16 Thr-tRNA(Thr) + 20 Asp-tRNA(Asp) + 8 s_0428 + 20 s_0748 => 1398 H+ + 699 ADP + 1398 phosphate + 699 GDP + 33 tRNA(Val), cytoplasmic + 24 tRNA(Ile), cytoplasmic + 26 tRNA(Leu), cytoplasmic + 5 tRNA(Trp), cytoplasmic + 7 tRNA(Met), cytoplasmic + 8 tRNA(Cys), cytoplasmic + 6 tRNA(His), cytoplasmic + 13 tRNA(Tyr), cytoplasmic + 35 tRNA(Ala), cytoplasmic + 13 tRNA(Asn), cytoplasmic + 10 tRNA(Gln), cytoplasmic + 37 tRNA(Gly), cytoplasmic + 25 tRNA(Lys), cytoplasmic + 8 tRNA(Phe), cytoplasmic + 13 tRNA(Pro), cytoplasmic + 22 tRNA(Ser), cytoplasmic + 16 tRNA(Thr), cytoplasmic + 20 tRNA(Asp), cytoplasmic + KLMA 40102 peptide + 8 s_1583 + 20 s_1591 in the cytoplasm. r_KLMA_40102_peptide_translation, no gene assigned.